EMBL GEMs Prevotella oulorum JCM 14966: genome-scale metabolic model of Prevotella oulorum JCM 14966
Built automatically with CarveMe from the RefSeq genome (Machado et al. 2018, PMID 30192979).

The model has 1073 reactions, 871 metabolites and 290 genes. Metabolites by compartment: cytosol 598, periplasm 142, extracellular space 131.
The model file names no subsystems; reactions are grouped by the subsystem or pathway that their identifiers have in BiGG, VMH, KEGG or MetaCyc, so a group may be only a fragment of its pathway.

Subsystems (reactions, genes):
- Exchange and demand reactions: 127, 0
- Cell Envelope Biosynthesis: 100, 20
- Nucleotide Salvage Pathway: 86, 23
- Glycerophospholipid metabolism: 70, 5
- Transport, Inner Membrane: 67, 9
- Cofactor and Prosthetic Group Biosynthesis: 67, 42
- Transport, Outer Membrane Porin: 58, 2
- Transport: 49, 8
- Alternate Carbon Metabolism: 36, 35
- Transport, extracellular: 29, 5
- Murein Recycling: 26, 13
- Inorganic Ion Transport and Metabolism: 23, 8
- Purine and Pyrimidine Biosynthesis: 20, 16
- Membrane Lipid Metabolism: 17, 5
- Lipopolysaccharide Biosynthesis / Recycling: 17, 16
- Glycolysis / Gluconeogenesis: 16, 15
- Murein Biosynthesis: 12, 6
- Transport, Outer Membrane: 12, 4
- Lysine metabolism: 11, 0
- Tyrosine, Tryptophan, and Phenylalanine Metabolism: 11, 12
- PHAs Metabolism: 10, 1
- Pentose phosphate pathway: 10, 6
- Membrane Metabolism: 9, 0
- Folate Metabolism: 9, 7
- Reactions with no subsystem: 8, 7
- Arginine and proline metabolism: 7, 6
- Methionine Metabolism: 7, 5
- Alanine and Aspartate Metabolism: 7, 7
- 4 hydroxyphenylacetate catabolism: 6, 1
- Nucleotides and nucleic acids: 6, 2
- Nitrogen metabolism: 6, 2
- Oxidative Phosphorylation: 6, 4
- NAD Metabolism: 6, 4
- Cysteine Metabolism: 5, 6
- Threonine and Lysine Metabolism: 5, 4
- Lysine biosynthesis: 4, 2
- Nucleotide Metabolism: 4, 4
- Amino Acid Metabolism: 4, 4
- Pyrimidine metabolism: 4, 3
- Central Metabolism: 4, 5
- Glycine and Serine Metabolism: 4, 5
- Xylan Metabolism: 4, 2
- Valine, leucine, and isoleucine metabolism: 4, 3
- Pyruvate metabolism: 3, 4
- Riboflavin metabolism: 3, 2
- Fatty Acid Metabolism: 3, 0
- Valine, leucine and isoleucine degradation: 3, 0
- Citric Acid Cycle: 3, 2
- Mannan Metabolism: 3, 1
- Glutamate metabolism: 3, 3
- Anaplerotic Reactions: 3, 2
- Tyrosine metabolism: 2, 1
- Propanoate metabolism: 2, 1
- Nucleotides: 2, 1
- Purine metabolism: 2, 1
- Aromatic Compound degradation: 2, 0
- Folate biosynthesis: 2, 0
- Fatty acid activation: 2, 2
- Glucan Metabolism: 2, 2
- Methylglyoxal Metabolism: 2, 1
- Biomass and maintenance functions: 2, 3
- Sulfur metabolism: 2, 0
- Glycine, serine, alanine, and threonine metabolism: 2, 2
- Benzoate degradation: 1, 0
- Aminosugars metabolism: 1, 0
- Lipids: 1, 0
- IMP Biosynthesis: 1, 1
- Carbohydrates and related molecules: 1, 1
- ARG transport: 1, 0
- Starch and sucrose metabolism: 1, 2
- Cellulose Metabolism: 1, 0
- Phenylacetyl-CoA pathway: 1, 0
- Fatty acid synthesis: 1, 0
- Phosphate and sulfur: 1, 0
- Membrane bioenergetics: 1, 1
- Glyoxylate Metabolism: 1, 0
- Glutathione metabolism: 1, 2
- Nitrite metabolism: 1, 1
- Butanoate metabolism: 1, 0
- Laminarine Metabolism: 1, 2
- Fructose and mannose metabolism: 1, 1
- Vitamins and Cofactor Biosynthesis: 1, 0
- Nicotinate and nicotinamide metabolism: 1, 1
- Nitrate Reduction Pathway: 1, 0
- TCA cycle: 1, 0
- Phenylalanine metabolism: 1, 0
- CoA Biosynthesis: 1, 0
- Histidine metabolism: 1, 1
- Starch metabolism: 1, 1
- Raffinose Metabolism: 1, 1
- Cofactor Metabolism: 1, 0
- Glyoxylate and dicarboxylate metabolism: 1, 0
- SUC transport: 1, 0
- Lipopolysaccharide biosynthesis: 1, 1
- Cofactor and Prosthetic Group Metabolism: 1, 2

Biomass reaction Biomass reaction: 0.000215957 10-Formyltetrahydrofolate + 0.497466 L-Alanine + 0.000215957 S-Adenosyl-L-methionine + 0.286451 L-Arginine + 0.233442 L-Asparagine + 0.233442 L-Aspartate + 52.4155 ATP + 0.00504062 Calcium + 0.00504062 Chloride + 0.000557809 Coenzyme A + 9.68419e-05 Co2+ + 0.129292 CTP + 0.000686609 Cu2+ + 0.0886878 L-Cysteine + 0.0253397 DATP + 0.0261638 DCTP + 0.0261638 DGTP + 0.0253397 DTTP + 0.000215957 Flavin adenine dinucleotide oxidized + 0.00650293 Fe2+ + 0.00756142 Fe3+ + 0.254849 L-Glutamine + 0.254849 L-Glutamate + 0.59329 Glycine + 0.208303 GTP + 47.0666 H2O + 0.0917461 L-Histidine + 0.281354 L-Isoleucine + 0.189029 Potassium + 0.436303 L-Leucine + 0.332324 L-Lysine + 0.148832 L-Methionine + 0.00840103 Magnesium + 0.000215957 5,10-Methylenetetrahydrofolate + 0.000669178 Mn2+ + 9.68419e-05 Menaquinol 8 + 0.00177318 Nicotinamide adenine dinucleotide + 0.000432883 Nicotinamide adenine dinucleotide phosphate + 0.179414 L-Phenylalanine + 0.214074 L-Proline + 0.000215957 Pyridoxal 5'-phosphate + 0.000215957 Riboflavin + 0.208977 L-Serine + 0.004201 Sulfate + 0.000215957 5,6,7,8-Tetrahydrofolate + 0.000215957 Thiamine diphosphate + 0.245675 L-Threonine + 0.0550478 L-Tryptophan + 0.133541 L-Tyrosine + 0.0968419 Undecaprenyl-diphospho-N-acetylmuramoyl-(N-acetylglucosamine)-L-ala-D-glu-meso-2,6-diaminopimeloyl-D-ala-D-ala + 0.139553 UTP + 0.409798 L-Valine + 0.000330231 Zinc => 52.2462 ADP + 52.2462 H+ + 52.242 Phosphate + 0.749462 Diphosphate